AGORA2 Acinetobacter radioresistens SH164: Ubiquinone and other terpenoid-quinone biosynthesis
Organism: Acinetobacter radioresistens SH164
15 reactions and 9 genes.

1. S-adenosylmethione:2-demthylmenaquinole methyltransferase (menaquinone 8) (AMMQLT8), EC 2.1.1.163
   2-Demethylmenaquinol 8 + S-Adenosyl-L-methionine → S-Adenosyl-L-homocysteine + H+ + Menaquinol 8  (cytosol)

2. S-adenosylmethione:2-demthylmenaquinone methyltransferase (menaquinone 8) (AMMQT8r)
   2-Demethylmenaquinone 8 + S-Adenosyl-L-methionine ⇌ S-Adenosyl-L-homocysteine + H+ + Menaquinone 8  (cytosol)
   Genes: 575589.3.1967.peg

3. 3-demethylubiquinone-9 3-o-methyltransferase (DMQMT2), EC 2.1.1.64
   S-Adenosyl-L-methionine + 2-Octaprenyl-3-methyl-5-hydroxy-6-methoxy-1,4-benzoquinone ⇌ S-Adenosyl-L-homocysteine + Ubiquinone-8  (cytosol)
   Genes: 575589.3.2649_11.peg or 575589.3.2649_11.peg

4. Chorismate pyruvate lyase (CHRPL), EC 4.1.3.40
   chorismate → 4-hydroxybenzoate + Pyruvate  (cytosol)
   Genes: 575589.3.408_1.peg

5. Hydroxybenzoate octaprenyltransferase (HBZOPT), EC 2.5.1.39
   4-hydroxybenzoate + all-trans-Octaprenyl diphosphate → 3-Octaprenyl-4-hydroxybenzoate + Diphosphate  (cytosol)
   Genes: 575589.3.407_4.peg

6. Octaprenyl-hydroxybenzoate decarboxylase (OPHBDC), EC 4.1.1.-
   3-Octaprenyl-4-hydroxybenzoate + H+ → 2-Octaprenylphenol + CO2  (cytosol)
   Genes: 575589.3.1970_7.peg

7. 2-Octaprenylphenol hydroxylase (anaerobic) (OPHHX3)
   2-Octaprenylphenol + 2 ATP + 3 H2O + NAD+ → 2-Octaprenyl-6-hydroxyphenol + 2 ADP + 3 H+ + NADH + 2 phosphate  (cytosol)

8. 2-octaprenyl-6-hydroxyphenol methylase (OHPHM), EC 2.1.1.222, 2.1.1.64
   2-Octaprenyl-6-hydroxyphenol + S-Adenosyl-L-methionine → 2-Octaprenyl-6-methoxyphenol + S-Adenosyl-L-homocysteine + H+  (cytosol)
   Genes: 575589.3.2649_11.peg or 575589.3.2649_11.peg

9. 2-octaprenyl-6-methoxyphenol hydroxylase (2OMPHH), EC 1.14.13.-
   2-Octaprenyl-6-methoxyphenol + O2 → 2-Octaprenyl-6-methoxy-1,4-benzoquinone + H2O  (cytosol)
   Genes: 575589.3.1627.peg

10. 2-octaprenyl-6-methoxyphenol hydroxylase (anaerobic) (OMPHHX3), EC 1.14.13.-
   2-Octaprenyl-6-methoxyphenol + 2 ATP + 3 H2O + NAD+ → 2-Octaprenyl-6-methoxy-1,4-benzoquinol + 2 ADP + 3 H+ + NADH + 2 phosphate  (cytosol)

11. 2-Octaprenyl-6-methoxy-benzoquinol methylase (OMBZLM), EC 2.1.1.201
   2-Octaprenyl-6-methoxy-1,4-benzoquinol + S-Adenosyl-L-methionine → 2-Octaprenyl-3-methyl-6-methoxy- 1,4-benzoquinol + S-Adenosyl-L-homocysteine + H+  (cytosol)

12. 2-Octaprenyl-3-methyl-6-methoxy-1,4-benzoquinol hydroxylase (anaerobic) (OMMBLHX3), EC 1.14.13.-
   2-Octaprenyl-3-methyl-6-methoxy- 1,4-benzoquinol + 2 ATP + 3 H2O + NAD+ → 2-Octaprenyl-3-methyl-5-hydroxy-6-methoxy-1,4-benzoquinol + 2 ADP + 3 H+ + NADH + 2 phosphate  (cytosol)

13. 3-Dimethylubiquinonol 3-methyltransferase (DMQMT), EC 2.1.1.64
   2-Octaprenyl-3-methyl-5-hydroxy-6-methoxy-1,4-benzoquinol + S-Adenosyl-L-methionine → S-Adenosyl-L-homocysteine + H+ + Ubiquinol-8  (cytosol)

14. 1,4-dihydroxy-2-naphthoyl-CoA synthase (DHNAS)
   H+ + O-Succinylbenzoyl-CoA → 1,4-Dihydroxy-2-naphthoyl-CoA + H2O  (cytosol)
   Genes: HMPREF0018_RS04790 or WP_005404328.1

15. naphthoate synthase (NPHS), EC 4.1.3.36
   O-Succinylbenzoyl-CoA → CoA + 1,4-Dihydroxy-2-naphthoate  (cytosol)
   Genes: 575589.3.1184.peg

Genes: 575589.3.1627.peg, 575589.3.1967.peg, 575589.3.408_1.peg, HMPREF0018_RS04790, WP_005404328.1, 575589.3.2649_11.peg, 575589.3.407_4.peg, 575589.3.1184.peg, 575589.3.1970_7.peg